Pathway: Metabolic pathways - Sporisorium graminicola (part 4 of 8)
KEGG pathway sgra01100
Organism: Sporisorium graminicola (Eukaryotes > Fungi > Basidiomycetes > Ustilaginomycetes)
Genes are placed on KEGG's reference pathway by orthology. The organism may not use every step.

## Riboflavin biosynthesis, fungi, GTP => riboflavin/FMN/FAD (module M00911, partly present)
2) 2,5-Diamino-6-(5-phospho-D-ribosylamino)pyrimidin-4(3H)-one => 2,5-Diamino-6-(5-phospho-D-ribitylamino)pyrimidin-4(3H)-one. 2,5-Diamino-6-(5-phospho-D-ribosylamino)pyrimidin-4(3H)-one + NADH + H+ <=> 2,5-Diamino-6-(5-phospho-D-ribitylamino)pyrimidin-4(3H)-one + NAD+ (R09375, EC 1.1.1.302). Catalysed by 2,5-diamino-6-(ribosylamino)-4(3H)-pyrimidinone 5'-phosphate reductase: EX895_003507. Alternatively: 2,5-Diamino-6-(5-phospho-D-ribosylamino)pyrimidin-4(3H)-one + NADPH + H+ <=> 2,5-Diamino-6-(5-phospho-D-ribitylamino)pyrimidin-4(3H)-one + NADP+ (R09376, EC 1.1.1.302). Catalysed by 2,5-diamino-6-(ribosylamino)-4(3H)-pyrimidinone 5'-phosphate reductase: EX895_003507.
3) 2,5-Diamino-6-(5-phospho-D-ribitylamino)pyrimidin-4(3H)-one <=> 5-Amino-6-(5'-phospho-D-ribitylamino)uracil. Reaction R09377. No gene is listed for this step.
4) 5-Amino-6-(5'-phospho-D-ribitylamino)uracil <=> 5-Amino-6-(1-D-ribitylamino)uracil. Reaction R07280. No gene is listed for this step.
5) New starting compound: D-Ribulose 5-phosphate <=> L-3,4-Dihydroxybutan-2-one 4-phosphate. D-Ribulose 5-phosphate <=> L-3,4-Dihydroxybutan-2-one 4-phosphate + Formate (R07281, EC 4.1.99.12). Catalysed by 3,4-dihydroxy 2-butanone 4-phosphate synthase: EX895_003721.
6) 5-Amino-6-(1-D-ribitylamino)uracil + L-3,4-Dihydroxybutan-2-one 4-phosphate <=> 6,7-Dimethyl-8-(D-ribityl)lumazine. 5-Amino-6-(1-D-ribitylamino)uracil + L-3,4-Dihydroxybutan-2-one 4-phosphate <=> 6,7-Dimethyl-8-(D-ribityl)lumazine + 2 H2O + Orthophosphate (R04457, EC 2.5.1.78). Catalysed by 6,7-dimethyl-8-ribityllumazine synthase: EX895_002492.
7) 6,7-Dimethyl-8-(D-ribityl)lumazine <=> Riboflavin. 2 6,7-Dimethyl-8-(D-ribityl)lumazine <=> Riboflavin + 5-Amino-6-(1-D-ribitylamino)uracil (R00066, EC 2.5.1.9). Catalysed by riboflavin synthase: EX895_003786.
8) Riboflavin <=> FMN. ATP + Riboflavin <=> ADP + FMN (R00549, EC 2.7.1.26). Catalysed by riboflavin kinase: EX895_002294.
9) FMN <=> FAD. ATP + FMN <=> Diphosphate + FAD (R00161, EC 2.7.7.2). Catalysed by FAD synthetase: EX895_001400.

## NAD biosynthesis, tryptophan => quinolinate => NAD (module M00912, partly present)
1) L-Tryptophan <=> L-Formylkynurenine. L-Tryptophan + Oxygen <=> L-Formylkynurenine (R00678, EC 1.13.11.52). Catalysed by indoleamine 2,3-dioxygenase: EX895_001163, EX895_001261.
2) L-Formylkynurenine <=> L-Kynurenine. L-Formylkynurenine + H2O <=> Formate + L-Kynurenine (R01959, EC 3.5.1.9). Catalysed by kynurenine formamidase: EX895_000154.
3) L-Kynurenine <=> 3-Hydroxy-L-kynurenine. Reaction R01960. No gene is listed for this step.
4) 3-Hydroxy-L-kynurenine <=> 3-Hydroxyanthranilate. Reaction R02668. No gene is listed for this step.
5) 3-Hydroxyanthranilate <=> 2-Amino-3-carboxymuconate semialdehyde. 3-Hydroxyanthranilate + Oxygen <=> 2-Amino-3-carboxymuconate semialdehyde (R02665, EC 1.13.11.6). Catalysed by 3-hydroxyanthranilate 3,4-dioxygenase: EX895_002970.
6) 2-Amino-3-carboxymuconate semialdehyde <=> Quinolinate. Quinolinate + H2O <=> 2-Amino-3-carboxymuconate semialdehyde (R04293). Non-enzymatic.
7) Quinolinate <=> Nicotinate D-ribonucleotide. Nicotinate D-ribonucleotide + Diphosphate + CO2 <=> Quinolinate + 5-Phospho-alpha-D-ribose 1-diphosphate (R03348, EC 2.4.2.19). Catalysed by nicotinate-nucleotide pyrophosphorylase (carboxylating): EX895_002010.
8) Nicotinate D-ribonucleotide <=> Deamino-NAD+. ATP + Nicotinate D-ribonucleotide <=> Diphosphate + Deamino-NAD+ (R03005, EC 2.7.7.1, 2.7.7.18). Catalysed by nicotinamide mononucleotide adenylyltransferase: EX895_003460; nicotinamide-nucleotide adenylyltransferase: EX895_001953.
9) Deamino-NAD+ <=> NAD+. ATP + Deamino-NAD+ + L-Glutamine + H2O <=> AMP + Diphosphate + NAD+ + L-Glutamate (R00257, EC 6.3.5.1). Catalysed by NAD+ synthase (glutamine-hydrolysing): EX895_006527.

## Ubiquinone biosynthesis, eukaryotes, 4-hydroxybenzoate + polyprenyl-PP => ubiquinone (module M00128, partly present)
1) 4-Hydroxybenzoate + all-trans-Polyprenyl diphosphate <=> 4-Hydroxy-3-polyprenylbenzoate. Reaction R05000. No gene is listed for this step.
2) 4-Hydroxy-3-polyprenylbenzoate <=> 3,4-Dihydroxy-5-polyprenylbenzoate. 4-Hydroxy-3-polyprenylbenzoate + 2 Reduced [2Fe-2S] ferredoxin + Oxygen + 2 H+ <=> 3,4-Dihydroxy-5-polyprenylbenzoate + 2 Oxidized [2Fe-2S] ferredoxin + H2O (R08770, EC 1.14.15.45). Catalysed by 4-hydroxy-3-polyprenylbenzoate 5-hydroxylase / 2-methoxy-6-polyprenylphenol 4-hydroxylase: EX895_003302.
3) 3,4-Dihydroxy-5-polyprenylbenzoate <=> 3-Methoxy-4-hydroxy-5-polyprenylbenzoate. 3,4-Dihydroxy-5-polyprenylbenzoate + S-Adenosyl-L-methionine <=> 3-Methoxy-4-hydroxy-5-polyprenylbenzoate + S-Adenosyl-L-homocysteine (R08771, EC 2.1.1.114). Catalysed by polyprenyldihydroxybenzoate methyltransferase / 3-demethylubiquinol 3-O-methyltransferase: EX895_000228, EX895_005689.
4) 3-Methoxy-4-hydroxy-5-polyprenylbenzoate <=> 2-Polyprenyl-6-methoxyphenol. 3-Methoxy-4-hydroxy-5-polyprenylbenzoate <=> 2-Polyprenyl-6-methoxyphenol + CO2 (R08772, EC 4.1.1.130). Catalysed by 4-hydroxy-3-methoxy-5-polyprenylbenzoate decarboxylase: EX895_002061.
5) 2-Polyprenyl-6-methoxyphenol <=> 2-Methoxy-6-all-trans-polyprenyl-1,4-benzoquinol. 2-Polyprenyl-6-methoxyphenol + 2 Reduced [2Fe-2S] ferredoxin + Oxygen + 2 H+ <=> 2-Methoxy-6-all-trans-polyprenyl-1,4-benzoquinol + 2 Oxidized [2Fe-2S] ferredoxin + H2O (R13426, EC 1.14.15.46). Catalysed by 4-hydroxy-3-polyprenylbenzoate 5-hydroxylase / 2-methoxy-6-polyprenylphenol 4-hydroxylase: EX895_003302.
6) 2-Methoxy-6-all-trans-polyprenyl-1,4-benzoquinol <=> 5-Methoxy-2-methyl-3-(all-trans-polyprenyl)benzene-1,4-diol. S-Adenosyl-L-methionine + 2-Methoxy-6-all-trans-polyprenyl-1,4-benzoquinol <=> S-Adenosyl-L-homocysteine + 5-Methoxy-2-methyl-3-(all-trans-polyprenyl)benzene-1,4-diol (R09737, EC 2.1.1.201). Catalysed by 2-methoxy-6-polyprenyl-1,4-benzoquinol methylase: EX895_006136.
7) 5-Methoxy-2-methyl-3-(all-trans-polyprenyl)benzene-1,4-diol => 2-Polyprenyl-3-methyl-6-methoxy-1,4-benzoquinone. Reaction R13456. No gene is listed for this step.
8) 2-Polyprenyl-3-methyl-6-methoxy-1,4-benzoquinone <=> 2-Polyprenyl-3-methyl-5-hydroxy-6-methoxy-1,4-benzoquinone. Reaction R13408. No gene is listed for this step.
9) 2-Polyprenyl-3-methyl-5-hydroxy-6-methoxy-1,4-benzoquinone <=> Ubiquinone. 2-Polyprenyl-3-methyl-5-hydroxy-6-methoxy-1,4-benzoquinone + S-Adenosyl-L-methionine <=> Ubiquinone + S-Adenosyl-L-homocysteine (R08781, EC 2.1.1.64). Catalysed by polyprenyldihydroxybenzoate methyltransferase / 3-demethylubiquinol 3-O-methyltransferase: EX895_000228, EX895_005689.

## Ascorbate biosynthesis, animals, glucose-1P => ascorbate (module M00129, partly present)
1) D-Glucose 1-phosphate <=> UDP-glucose. Reaction R00289 (EX895_002946), as in step 3 of module M00549.
2) UDP-glucose <=> UDP-glucuronate. UDP-glucose + H2O + 2 NAD+ <=> UDP-glucuronate + 2 NADH + 2 H+ (R00286, EC 1.1.1.22). Catalysed by UDPglucose 6-dehydrogenase: EX895_000143.
3) UDP-glucuronate <=> beta-D-Glucuronoside. Reaction R01383. No gene is listed for this step.
4) beta-D-Glucuronoside <=> D-Glucuronate. Reaction R01478. No gene is listed for this step.
5) D-Glucuronate <=> L-Gulonate. L-Gulonate + NADP+ <=> D-Glucuronate + NADPH + H+ (R01481, EC 1.1.1.2). Catalysed by alcohol dehydrogenase (NADP+): EX895_003945.
6) L-Gulonate <=> L-Gulono-1,4-lactone. L-Gulono-1,4-lactone + H2O <=> L-Gulonate (R02933, EC 3.1.1.17). Catalysed by gluconolactonase: EX895_002967.
7) L-Gulono-1,4-lactone => Ascorbate. L-Gulono-1,4-lactone + Oxygen <=> L-xylo-Hexulonolactone + Hydrogen peroxide (R03184, EC 1.1.3.8). Catalysed by L-gulonolactone oxidase: EX895_000068. Then: Ascorbate <=> L-xylo-Hexulonolactone (R00647). Non-enzymatic. Alternatively: L-Gulono-1,4-lactone + Oxygen <=> Ascorbate + Hydrogen peroxide (R10053, EC 1.1.3.8). Catalysed by L-gulonolactone oxidase: EX895_000068.

## De novo pyrimidine biosynthesis, glutamine (+ PRPP) => UMP (module M00051, partly present)
1) L-Glutamine <=> Carbamoyl phosphate. 2 ATP + L-Glutamine + HCO3- + H2O <=> 2 ADP + Orthophosphate + L-Glutamate + Carbamoyl phosphate (R00575, EC 6.3.5.5). Catalysed by carbamoyl-phosphate synthase large subunit: EX895_003711; carbamoyl-phosphate synthase small subunit: EX895_004661; carbamoyl-phosphate synthase / aspartate carbamoyltransferase: EX895_006517.
2) Carbamoyl phosphate <=> N-Carbamoyl-L-aspartate. Carbamoyl phosphate + L-Aspartate <=> Orthophosphate + N-Carbamoyl-L-aspartate (R01397, EC 2.1.3.2). Catalysed by carbamoyl-phosphate synthase / aspartate carbamoyltransferase: EX895_006517.
3) N-Carbamoyl-L-aspartate <=> (S)-Dihydroorotate. (S)-Dihydroorotate + H2O <=> N-Carbamoyl-L-aspartate (R01993, EC 3.5.2.3). Catalysed by dihydroorotase: EX895_004319.
4) (S)-Dihydroorotate <=> Orotate. (S)-Dihydroorotate + Quinone <=> Orotate + Hydroquinone (R01868, EC 1.3.5.2). Catalysed by dihydroorotate dehydrogenase: EX895_005875.
5) Orotate + 5-Phospho-alpha-D-ribose 1-diphosphate <=> Orotidine 5'-phosphate. Reaction R01870. No gene is listed for this step.
6) Orotidine 5'-phosphate <=> UMP. Orotidine 5'-phosphate <=> UMP + CO2 (R00965, EC 4.1.1.23). Catalysed by orotidine-5'-phosphate decarboxylase: EX895_001665.

## Malonate semialdehyde pathway, propanoyl-CoA => acetyl-CoA (module M00013, partly present)
1) Propanoyl-CoA <=> Propenoyl-CoA. Propanoyl-CoA + Oxygen <=> Propenoyl-CoA + Hydrogen peroxide (R12356, EC 1.3.3.6). Catalysed by acyl-CoA oxidase: EX895_003746, EX895_005062, EX895_005771.
2) Propenoyl-CoA <=> 3-Hydroxypropionyl-CoA. 3-Hydroxypropionyl-CoA <=> Propenoyl-CoA + H2O (R03045, EC 4.2.1.17, 4.2.1.-). Catalysed by enoyl-CoA hydratase: EX895_002522; multifunctional beta-oxidation protein: EX895_000175.
3) 3-Hydroxypropionyl-CoA <=> 3-Hydroxypropanoate. 3-Hydroxypropanoate + CoA <=> 3-Hydroxypropionyl-CoA + H2O (R03158, EC 3.1.2.4). Catalysed by 3-hydroxyisobutyryl-CoA hydrolase: EX895_002493.
4) 3-Hydroxypropanoate <=> 3-Oxopropanoate. Reaction R01608. No gene is listed for this step.
5) 3-Oxopropanoate <=> Acetyl-CoA. 3-Oxopropanoate + CoA + NAD+ <=> Acetyl-CoA + CO2 + NADH + H+ (R00705, EC 1.2.1.18, 1.2.1.27). Catalysed by malonate-semialdehyde dehydrogenase (acetylating) / methylmalonate-semialdehyde dehydrogenase: EX895_000408. Alternatively: 3-Oxopropanoate + CoA + NADP+ <=> Acetyl-CoA + CO2 + NADPH + H+ (R00706, EC 1.2.1.18). Catalysed by malonate-semialdehyde dehydrogenase (acetylating) / methylmalonate-semialdehyde dehydrogenase: EX895_000408.

## Heme biosynthesis, plants and bacteria, glutamate => heme (module M00121, partly present)
1) L-Glutamate <=> L-Glutamyl-tRNA(Glu). tRNA(Glu) + L-Glutamate + ATP <=> L-Glutamyl-tRNA(Glu) + Diphosphate + AMP (R05578, EC 6.1.1.17). Catalysed by glutamyl-tRNA synthetase: EX895_000392, EX895_004823.
2) L-Glutamyl-tRNA(Glu) <=> (S)-4-Amino-5-oxopentanoate. Reaction R04109. No gene is listed for this step.
3) (S)-4-Amino-5-oxopentanoate <=> 5-Aminolevulinate. Reaction R02272. No gene is listed for this step.
4) 5-Aminolevulinate <=> Porphobilinogen. 2 5-Aminolevulinate <=> Porphobilinogen + 2 H2O (R00036, EC 4.2.1.24). Catalysed by porphobilinogen synthase: EX895_003404.
5) Porphobilinogen <=> Hydroxymethylbilane. Reaction R00084. No gene is listed for this step.
6) Hydroxymethylbilane <=> Uroporphyrinogen III. Reaction R03165. No gene is listed for this step.
7) Uroporphyrinogen III <=> Coproporphyrinogen III. Uroporphyrinogen III <=> Coproporphyrinogen III + 4 CO2 (R03197, EC 4.1.1.37). Catalysed by uroporphyrinogen decarboxylase: EX895_003644.
8) Coproporphyrinogen III <=> Protoporphyrinogen IX. Coproporphyrinogen III + Oxygen <=> Protoporphyrinogen IX + 2 CO2 + 2 H2O (R03220, EC 1.3.3.3). Catalysed by coproporphyrinogen III oxidase: EX895_003428.
9) Protoporphyrinogen IX <=> Protoporphyrin. Reaction R03222 or R09489 or R12605. No gene is listed for this step.
10) Protoporphyrin <=> Heme. Protoporphyrin + Fe2+ <=> Heme + 2 H+ (R00310, EC 4.98.1.1). Catalysed by protoporphyrin/coproporphyrin ferrochelatase: EX895_006417.

## Purine degradation, xanthine => urea (module M00546, partly present)
1) Xanthine <=> Urate. Reaction R02103 (EX895_005923), as in step 7 of module M00958. Alternatively: Reaction R02107 (EX895_005923), as in step 7 of module M00958.
2) Urate <=> 5-Hydroxyisourate. Urate + Oxygen + H2O <=> 5-Hydroxyisourate + Hydrogen peroxide (R02106, EC 1.7.3.3). Catalysed by urate oxidase: EX895_000902.
3) 5-Hydroxyisourate <=> 5-Hydroxy-2-oxo-4-ureido-2,5-dihydro-1H-imidazole-5-carboxylate. 5-Hydroxyisourate + H2O <=> 5-Hydroxy-2-oxo-4-ureido-2,5-dihydro-1H-imidazole-5-carboxylate (R06601, EC 3.5.2.17). Catalysed by 5-hydroxyisourate hydrolase: EX895_003862.
4) 5-Hydroxy-2-oxo-4-ureido-2,5-dihydro-1H-imidazole-5-carboxylate <=> (S)-Allantoin. Reaction R06604. No gene is listed for this step.
5) (S)-Allantoin <=> Allantoate. Reaction R02425. No gene is listed for this step.
6) Allantoate <=> Urea. Allantoate + H2O <=> (S)-Ureidoglycolate + Urea (R02422, EC 3.5.3.4). Catalysed by allantoicase: EX895_004014.

## Pyrimidine deoxyribonucleotide biosynthesis, UDP => dTTP (module M00938, partly present)
1) UDP <=> dUDP. Reaction R02018 (EX895_002277, EX895_004131), as in step 7 of module M00053.
2) dUDP <=> dUTP. Reaction R02331 (EX895_001423, EX895_005431, EX895_005619), as in step 8 of module M00053.
3) dUTP <=> dUMP. dUTP + H2O <=> dUMP + Diphosphate (R02100, EC 3.6.1.23). Catalysed by dUTP diphosphatase: EX895_001772.
4) dUMP <=> dTMP. dUMP + 5,10-Methylenetetrahydrofolate <=> Dihydrofolate + dTMP (R02101, EC 2.1.1.45). Catalysed by thymidylate synthase: EX895_004845.
5) dTMP <=> dTDP. Reaction R02094. No gene is listed for this step.
6) dTDP <=> dTTP. ATP + dTDP <=> ADP + dTTP (R02093, EC 2.7.4.6). Catalysed by nucleoside-diphosphate kinase: EX895_001423, EX895_005431, EX895_005619.

## Thiamine biosynthesis, pyridoxal-5P => TMP/thiamine/TPP (module M00898, partly present)
1) Glycine + NAD+ <=> ADP-5-ethyl-4-methylthiazole-2-carboxylate. NAD+ + Glycine + [Protein]-L-cysteine <=> ADP-5-ethyl-4-methylthiazole-2-carboxylate + Nicotinamide + [Protein]-dehydroalanine + 3 H2O (R10685, EC 2.4.2.60). Catalysed by cysteine-dependent adenosine diphosphate thiazole synthase: EX895_003350.
2) ADP-5-ethyl-4-methylthiazole-2-carboxylate <=> 2-(2-Carboxy-4-methylthiazol-5-yl)ethyl phosphate. Reaction R10711. No gene is listed for this step.
3) New starting compound: Pyridoxal phosphate <=> 4-Amino-2-methyl-5-(phosphooxymethyl)pyrimidine. Pyridoxal phosphate + L-Histidine <=> 4-Amino-2-methyl-5-(phosphooxymethyl)pyrimidine (R10686). Catalysed by pyrimidine precursor biosynthesis enzyme: EX895_001052.
4) 4-Amino-2-methyl-5-(phosphooxymethyl)pyrimidine <=> 4-Amino-5-hydroxymethyl-2-methylpyrimidine diphosphate. ATP + 4-Amino-2-methyl-5-(phosphooxymethyl)pyrimidine <=> ADP + 4-Amino-5-hydroxymethyl-2-methylpyrimidine diphosphate (R04509, EC 2.7.4.7). Catalysed by hydroxymethylpyrimidine/phosphomethylpyrimidine kinase / thiaminase: EX895_006543.
5) 4-Amino-5-hydroxymethyl-2-methylpyrimidine diphosphate + 2-(2-Carboxy-4-methylthiazol-5-yl)ethyl phosphate <=> Thiamin monophosphate. 4-Amino-5-hydroxymethyl-2-methylpyrimidine diphosphate + 2-(2-Carboxy-4-methylthiazol-5-yl)ethyl phosphate <=> Thiamin monophosphate + Diphosphate + CO2 (R10712, EC 2.5.1.3). Catalysed by thiamine-phosphate diphosphorylase / hydroxyethylthiazole kinase: EX895_005265.
6) Thiamin monophosphate <=> Thiamine. Thiamin monophosphate + H2O <=> Thiamine + Orthophosphate (R02135, EC 3.1.3.1, 3.1.3.2). Catalysed by alkaline phosphatase: EX895_001567, EX895_006578; acid phosphatase: EX895_003909, EX895_004201; low molecular weight phosphotyrosine protein phosphatase: EX895_003413.
7) Thiamine <=> Thiamin diphosphate. Reaction R00619. No gene is listed for this step.

## Pantothenate biosynthesis, valine/L-aspartate => pantothenate (module M00119, partly present)
1) L-Valine <=> 3-Methyl-2-oxobutanoic acid. Reaction R01214 (EX895_000140, EX895_002896, EX895_005440), as in step 5 of module M00019.
2) 3-Methyl-2-oxobutanoic acid <=> 2-Dehydropantoate. Reaction R01226. No gene is listed for this step.
3) 2-Dehydropantoate <=> (R)-Pantoate. (R)-Pantoate + NADP+ <=> 2-Dehydropantoate + NADPH + H+ (R02472, EC 1.1.1.169). Catalysed by 2-dehydropantoate 2-reductase: EX895_000975.
4) New starting compound: L-Aspartate <=> beta-Alanine. L-Aspartate <=> beta-Alanine + CO2 (R00489, EC 4.1.1.15). Catalysed by glutamate decarboxylase: EX895_003545, EX895_004981.
5) (R)-Pantoate + beta-Alanine <=> Pantothenate. ATP + (R)-Pantoate + beta-Alanine <=> AMP + Diphosphate + Pantothenate (R02473, EC 6.3.2.1). Catalysed by pantoate--beta-alanine ligase: EX895_004869.

## beta-Oxidation, peroxisome, VLCFA (module M00861, partly present)
1) (6Z,9Z,12Z,15Z,18Z,21Z)-Tetracosahexaenoyl-CoA => (2E,6Z,9Z,12Z,15Z,18Z,21Z)-Tetracosaheptaenoyl-CoA. (6Z,9Z,12Z,15Z,18Z,21Z)-Tetracosahexaenoyl-CoA + Oxygen <=> (2E,6Z,9Z,12Z,15Z,18Z,21Z)-Tetracosaheptaenoyl-CoA + Hydrogen peroxide (R07934, EC 1.3.3.6). Catalysed by acyl-CoA oxidase: EX895_003746, EX895_005062, EX895_005771.
2) (2E,6Z,9Z,12Z,15Z,18Z,21Z)-Tetracosaheptaenoyl-CoA => (3R,6Z,9Z,12Z,15Z,18Z,21Z)-3-Hydroxytetracosahexaenoyl-CoA. Reaction R07935. No gene is listed for this step.
3) (3R,6Z,9Z,12Z,15Z,18Z,21Z)-3-Hydroxytetracosahexaenoyl-CoA => (6Z,9Z,12Z,15Z,18Z,21Z)-3-Oxotetracosahexaenoyl-CoA. Reaction R07936. No gene is listed for this step.
4) (6Z,9Z,12Z,15Z,18Z,21Z)-3-Oxotetracosahexaenoyl-CoA => (4Z,7Z,10Z,13Z,16Z,19Z)-Docosahexaenoyl-CoA. (4Z,7Z,10Z,13Z,16Z,19Z)-Docosahexaenoyl-CoA + Acetyl-CoA <=> CoA + (6Z,9Z,12Z,15Z,18Z,21Z)-3-Oxotetracosahexaenoyl-CoA (R07937, EC 2.3.1.16, 2.3.1.176). Catalysed by acetyl-CoA acyltransferase 1: EX895_003922, EX895_005374, EX895_006138; sterol carrier protein 2: EX895_004077.
5) New starting compound: (6Z,9Z,12Z,15Z,18Z)-Tetracosapentaenoyl-CoA => (2E,6Z,9Z,12Z,15Z,18Z)-Tetracosahexaenoyl-CoA. (6Z,9Z,12Z,15Z,18Z)-Tetracosapentaenoyl-CoA + Oxygen <=> (2E,6Z,9Z,12Z,15Z,18Z)-Tetracosahexaenoyl-CoA + Hydrogen peroxide (R07950, EC 1.3.3.6). Catalysed by acyl-CoA oxidase: EX895_003746, EX895_005062, EX895_005771.
6) (2E,6Z,9Z,12Z,15Z,18Z)-Tetracosahexaenoyl-CoA => (3R,6Z,9Z,12Z,15Z,18Z)-3-Hydroxytetracosapentaenoyl-CoA. Reaction R07951. No gene is listed for this step.
7) (3R,6Z,9Z,12Z,15Z,18Z)-3-Hydroxytetracosapentaenoyl-CoA => (6Z,9Z,12Z,15Z,18Z)-3-Oxotetracosapentaenoyl-CoA. Reaction R07952. No gene is listed for this step.
8) (6Z,9Z,12Z,15Z,18Z)-3-Oxotetracosapentaenoyl-CoA => (4Z,7Z,10Z,13Z,16Z)-Docosapentaenoyl-CoA. (4Z,7Z,10Z,13Z,16Z)-Docosapentaenoyl-CoA + Acetyl-CoA <=> CoA + (6Z,9Z,12Z,15Z,18Z)-3-Oxotetracosapentaenoyl-CoA (R07953, EC 2.3.1.16, 2.3.1.176). Catalysed by acetyl-CoA acyltransferase 1: EX895_003922, EX895_005374, EX895_006138; sterol carrier protein 2: EX895_004077.

## Guanine ribonucleotide degradation, GMP => Urate (module M00959, partly present)
1) GMP <=> Guanosine. GMP + H2O <=> Guanosine + Orthophosphate (R01227, EC 3.1.3.5). Catalysed by 5'-nucleotidase: EX895_004288; 5'/3'-nucleotidase: EX895_003479.
2) Guanosine <=> Guanine. Guanosine + Orthophosphate <=> Guanine + alpha-D-Ribose 1-phosphate (R02147, EC 2.4.2.1). Catalysed by purine-nucleoside phosphorylase: EX895_003585.
3) Guanine <=> Xanthine. Reaction R01676. No gene is listed for this step.
4) Xanthine <=> Urate. Reaction R02103 (EX895_005923), as in step 7 of module M00958. Alternatively: Reaction R02107 (EX895_005923), as in step 7 of module M00958.

## Tyrosine biosynthesis, chorismate => HPP => tyrosine (module M00025, partly present)
1) Chorismate <=> Prephenate (R01715, EC 5.4.99.5). Catalysed by chorismate mutase: EX895_001671.
2) Prephenate <=> 3-(4-Hydroxyphenyl)pyruvate. Prephenate + NADP+ <=> 3-(4-Hydroxyphenyl)pyruvate + CO2 + NADPH + H+ (R01730, EC 1.3.1.13). Catalysed by prephenate dehydrogenase (NADP+): EX895_001633.
3) 3-(4-Hydroxyphenyl)pyruvate <=> L-Tyrosine. L-Tyrosine + 2-Oxoglutarate <=> 3-(4-Hydroxyphenyl)pyruvate + L-Glutamate (R00734, EC 2.6.1.1, 2.6.1.9). Catalysed by histidinol-phosphate aminotransferase: EX895_002387; aspartate aminotransferase, cytoplasmic: EX895_002128; aspartate aminotransferase, mitochondrial: EX895_000818.

## Methionine degradation (module M00035, partly present)
1) L-Methionine <=> S-Adenosyl-L-methionine. Orthophosphate + Diphosphate + S-Adenosyl-L-methionine <=> ATP + L-Methionine + H2O (R00177, EC 2.5.1.6). Catalysed by S-adenosylmethionine synthetase: EX895_002563.
2) S-Adenosyl-L-methionine <=> S-Adenosyl-L-homocysteine. Reaction R04858. No gene is listed for this step.
3) S-Adenosyl-L-homocysteine <=> L-Homocysteine. S-Adenosyl-L-homocysteine + H2O <=> Adenosine + L-Homocysteine (R00192, EC 3.13.2.1). Catalysed by adenosylhomocysteinase: EX895_001168.
4) L-Serine + L-Homocysteine <=> L-Cystathionine. Reaction R01290 (EX895_005445), as in step 1 of module M00338.

## Galacturonate degradation, fungi, galacturonate => glycerol (module M00630, partly present)
1) D-Galacturonate <=> L-Galactonate. L-Galactonate + NADP+ <=> D-Galacturonate + NADPH + H+ (R07676, EC 1.1.1.-). Catalysed by D-galacturonate reductase: EX895_000445. Alternatively: L-Galactonate + NAD+ <=> D-Galacturonate + NADH + H+ (R10565, EC 1.1.1.-). Catalysed by D-galacturonate reductase: EX895_000445.
2) L-Galactonate <=> 2-Dehydro-3-deoxy-L-galactonate. Reaction R10532. No gene is listed for this step.
3) 2-Dehydro-3-deoxy-L-galactonate <=> L-Glyceraldehyde. Reaction R10550. No gene is listed for this step.
4) L-Glyceraldehyde <=> Glycerol. L-Glyceraldehyde + NADPH + H+ <=> Glycerol + NADP+ (R10563, EC 1.1.1.372). Catalysed by L-glyceraldehyde reductase: EX895_001429.

## Betaine degradation, bacteria, betaine => pyruvate (module M00975, partly present)
1) Betaine <=> N,N-Dimethylglycine. Reaction R13016. No gene is listed for this step.
2) N,N-Dimethylglycine <=> Sarcosine. Reaction R01564 or R01565 or R13028. No gene is listed for this step.
3) Sarcosine <=> Glycine. Sarcosine + H2O + Oxygen <=> Glycine + Formaldehyde + Hydrogen peroxide (R00610, EC 1.5.3.1). Catalysed by sarcosine oxidase / L-pipecolate oxidase: EX895_001371.
4) Glycine <=> L-Serine. Reaction R00945 (EX895_006248), as in step 1 of module M00141.
5) L-Serine <=> Pyruvate. L-Serine <=> Pyruvate + Ammonia (R00220, EC 4.3.1.19). Catalysed by threonine dehydratase: EX895_004510.

## Serine biosynthesis, glycerate-3P => serine (module M00020, partly present)
1) 3-Phospho-D-glycerate <=> 3-Phosphonooxypyruvate. 3-Phospho-D-glycerate + NAD+ <=> 3-Phosphonooxypyruvate + NADH + H+ (R01513, EC 1.1.1.95). Catalysed by D-3-phosphoglycerate dehydrogenase / 2-oxoglutarate reductase: EX895_005974.
2) 3-Phosphonooxypyruvate <=> O-Phospho-L-serine. O-Phospho-L-serine + 2-Oxoglutarate <=> 3-Phosphonooxypyruvate + L-Glutamate (R04173, EC 2.6.1.52). Catalysed by phosphoserine aminotransferase: EX895_002891.
3) O-Phospho-L-serine <=> L-Serine. Reaction R00582. No gene is listed for this step.

## GABA (gamma-Aminobutyrate) shunt (module M00027, partly present)
1) L-Glutamate <=> 4-Aminobutanoate. L-Glutamate <=> 4-Aminobutanoate + CO2 (R00261, EC 4.1.1.15). Catalysed by glutamate decarboxylase: EX895_003545, EX895_004981.
2) 4-Aminobutanoate <=> Succinate semialdehyde. 4-Aminobutanoate + 2-Oxoglutarate <=> Succinate semialdehyde + L-Glutamate (R01648, EC 2.6.1.19). Catalysed by 4-aminobutyrate aminotransferase: EX895_006094; 4-aminobutyrate aminotransferase / (S)-3-amino-2-methylpropionate transaminase: EX895_006128.
3) Succinate semialdehyde <=> Succinate. Reaction R00713 or R00714. No gene is listed for this step.

## Inositol phosphate metabolism, PI=> PIP2 => Ins(1,4,5)P3 => Ins(1,3,4,5)P4 (module M00130, partly present)
1) 1-Phosphatidyl-D-myo-inositol <=> 1-Phosphatidyl-1D-myo-inositol 4-phosphate. ATP + 1-Phosphatidyl-D-myo-inositol <=> ADP + 1-Phosphatidyl-1D-myo-inositol 4-phosphate (R03361, EC 2.7.1.67). Catalysed by phosphatidylinositol 4-kinase A: EX895_003581; phosphatidylinositol 4-kinase type 2: EX895_004721; phosphatidylinositol 4-kinase B: EX895_005736.
2) 1-Phosphatidyl-1D-myo-inositol 4-phosphate <=> 1-Phosphatidyl-D-myo-inositol 4,5-bisphosphate. ATP + 1-Phosphatidyl-1D-myo-inositol 4-phosphate <=> ADP + 1-Phosphatidyl-D-myo-inositol 4,5-bisphosphate (R03469, EC 2.7.1.68). Catalysed by 1-phosphatidylinositol-4-phosphate 5-kinase: EX895_001238.
3) 1-Phosphatidyl-D-myo-inositol 4,5-bisphosphate <=> D-myo-Inositol 1,4,5-trisphosphate. Reaction R03435. No gene is listed for this step.
4) D-myo-Inositol 1,4,5-trisphosphate <=> 1D-myo-Inositol 1,3,4,5-tetrakisphosphate. Reaction R03433. No gene is listed for this step.

## Inositol phosphate metabolism, Ins(1,3,4)P3 => phytate (module M00132, partly present)
1) 1D-myo-Inositol 1,3,4-trisphosphate <=> 1D-myo-Inositol 1,3,4,6-tetrakisphosphate. Reaction R03429. No gene is listed for this step.
2) 1D-myo-Inositol 1,3,4,6-tetrakisphosphate <=> 1D-myo-Inositol 1,3,4,5,6-pentakisphosphate. ATP + 1D-myo-Inositol 1,3,4,6-tetrakisphosphate <=> ADP + 1D-myo-Inositol 1,3,4,5,6-pentakisphosphate (R03478, EC 2.7.1.140). Catalysed by inositol-polyphosphate multikinase: EX895_005705.
3) 1D-myo-Inositol 1,3,4,5,6-pentakisphosphate <=> Phytic acid. Phytic acid + ADP <=> 1D-myo-Inositol 1,3,4,5,6-pentakisphosphate + ATP (R05202, EC 2.7.1.158). Catalysed by inositol-pentakisphosphate 2-kinase: EX895_002586.

## GABA biosynthesis, eukaryotes, putrescine => GABA (module M00135, partly present)
1) Putrescine <=> N-Acetylputrescine. Reaction R01156. No gene is listed for this step.
2) N-Acetylputrescine <=> N4-Acetylaminobutanal. N-Acetylputrescine + H2O + Oxygen <=> N4-Acetylaminobutanal + Ammonia + Hydrogen peroxide (R04025, EC 1.4.3.4). Catalysed by monoamine oxidase: EX895_003164.
3) N4-Acetylaminobutanal <=> 4-Acetamidobutanoate. N4-Acetylaminobutanal + NAD+ + H2O <=> 4-Acetamidobutanoate + NADH + H+ (R05050, EC 1.2.1.3). Catalysed by aldehyde dehydrogenase (NAD+): EX895_004196, EX895_005160, EX895_005421, EX895_006496; aldehyde dehydrogenase family 7 member A1: EX895_001107.
4) 4-Acetamidobutanoate <=> 4-Aminobutanoate. Reaction R01987. No gene is listed for this step.

## Catecholamine biosynthesis, tyrosine => dopamine => noradrenaline => adrenaline (module M00042, partly present)
1) L-Tyrosine <=> 3,4-Dihydroxy-L-phenylalanine. L-Tyrosine + Oxygen <=> 3,4-Dihydroxy-L-phenylalanine + H2O (R00731, EC 1.14.18.1). Catalysed by tyrosinase: EX895_003755, EX895_006074.
2) 3,4-Dihydroxy-L-phenylalanine <=> Dopamine. 3,4-Dihydroxy-L-phenylalanine <=> Dopamine + CO2 (R02080, EC 4.1.1.28). Catalysed by aromatic-L-amino-acid/L-tryptophan decarboxylase: EX895_003564.
3) Dopamine <=> L-Noradrenaline. Reaction R02535. No gene is listed for this step.
4) L-Noradrenaline <=> L-Adrenaline. Reaction R02533. No gene is listed for this step.

## Glutathione biosynthesis, glutamate => glutathione (module M00118, partly present)
1) L-Glutamate <=> gamma-L-Glutamyl-L-cysteine. ATP + L-Glutamate + L-Cysteine <=> ADP + Orthophosphate + gamma-L-Glutamyl-L-cysteine (R00894, EC 6.3.2.2). Catalysed by glutamate---cysteine ligase catalytic subunit: EX895_001441.
2) gamma-L-Glutamyl-L-cysteine <=> Glutathione. ATP + gamma-L-Glutamyl-L-cysteine + Glycine <=> ADP + Orthophosphate + Glutathione (R00497, EC 6.3.2.3). Catalysed by glutathione synthase: EX895_002864.

## Triacylglycerol biosynthesis (module M00089, partly present)
1) sn-Glycerol 3-phosphate <=> 1-Acyl-sn-glycerol 3-phosphate. sn-Glycerol 3-phosphate + Acyl-CoA <=> 1-Acyl-sn-glycerol 3-phosphate + CoA (R00851, EC 2.3.1.15). Catalysed by glycerol-3-phosphate O-acyltransferase / dihydroxyacetone phosphate acyltransferase: EX895_005486.
2) 1-Acyl-sn-glycerol 3-phosphate <=> Phosphatidate. Phosphatidate + CoA <=> 1-Acyl-sn-glycerol 3-phosphate + Acyl-CoA (R02241, EC 2.3.1.51). Catalysed by lysophosphatidate acyltransferase: EX895_004198; lysophospholipid acyltransferase: EX895_001920.
3) Phosphatidate <=> 1,2-Diacyl-sn-glycerol. Phosphatidate + H2O <=> 1,2-Diacyl-sn-glycerol + Orthophosphate (R02239, EC 3.1.3.4). Catalysed by diacylglycerol diphosphate phosphatase / phosphatidate phosphatase: EX895_002012.
4) 1,2-Diacyl-sn-glycerol <=> Triacylglycerol. Reaction R02251. No gene is listed for this step.

## Glycogen degradation, glycogen => glucose-6P (module M00855, partly present)
1) Starch <=> D-Glucose 1-phosphate. Starch + Orthophosphate <=> Amylose + D-Glucose 1-phosphate (R02111, EC 2.4.1.1). Catalysed by glycogen debranching enzyme: EX895_001385.
2) D-Glucose 1-phosphate <=> D-Glucose 6-phosphate (R08639, EC 5.4.2.2). Catalysed by phosphoglucomutase: EX895_000715, EX895_003799.

## GPI-anchor remodeling (module M00983, partly present)
1) C22970 <=> C22971. Reaction R13398. No gene is listed for this step.
2) C22971 <=> C22963. C22971 + H2O <=> C22963 + Ethanolamine phosphate (R13399, EC 3.1.-.-). Catalysed by ethanolamine phosphate phosphodiesterase: EX895_000144.
3) C22963 <=> C22964. C22963 + H2O <=> C22964 + Unsaturated fatty acid (R13394, EC 3.1.1.-). Catalysed by post-GPI attachment to proteins factor 3: EX895_000314.
4) C22964 <=> C22965. Reaction R13396. No gene is listed for this step.

## Neurosporaxanthin biosynthesis, fungi, lycopene => neurosporaxanthin (module M01042, partly present)
1) Lycopene <=> 3,4-Dehydrolycopene. Lycopene + Reduced acceptor + Oxygen <=> 3,4-Dehydrolycopene + Acceptor + H2O (R07518, EC 1.3.99.30). Catalysed by phytoene desaturase (3,4-didehydrolycopene-forming): EX895_001661.
2) 3,4-Dehydrolycopene <=> Torulene (R10508, EC 5.5.1.19). Catalysed by 15-cis-phytoene synthase / lycopene beta-cyclase: EX895_004664.
3) Torulene <=> 4'-Apo-beta,psi-caroten-4'-al. Reaction R09782. No gene is listed for this step.
4) 4'-Apo-beta,psi-caroten-4'-al <=> Neurosporaxanthin. Reaction R09783. No gene is listed for this step.

## Further reactions
- (25R)-3alpha,7alpha,12alpha-Trihydroxy-5beta-cholestan-26-oyl-CoA <=> (25S)-3alpha,7alpha,12alpha-Trihydroxy-5beta-cholestan-26-oyl-CoA (R08734, EC 5.1.99.4). Catalysed by alpha-methylacyl-CoA racemase: EX895_005130.
- 3alpha,7alpha,12alpha-Trihydroxy-5beta-24-oxocholestanoyl-CoA <=> Choloyl-CoA. Propanoyl-CoA + Choloyl-CoA <=> CoA + 3alpha,7alpha,12alpha-Trihydroxy-5beta-24-oxocholestanoyl-CoA (R03719, EC 2.3.1.176). Catalysed by sterol carrier protein 2: EX895_004077.
- (25R)-3alpha,7alpha-Dihydroxy-5beta-cholestanoyl-CoA <=> (25S)-3alpha,7alpha-Dihydroxy-5beta-cholestanoyl-CoA (R08739, EC 5.1.99.4). Catalysed by alpha-methylacyl-CoA racemase: EX895_005130.
- 3alpha,7alpha-Dihydroxy-5beta-24-oxocholestanoyl-CoA <=> Chenodeoxycholoyl-CoA. Propanoyl-CoA + Chenodeoxycholoyl-CoA <=> CoA + 3alpha,7alpha-Dihydroxy-5beta-24-oxocholestanoyl-CoA (R04811, EC 2.3.1.176). Catalysed by sterol carrier protein 2: EX895_004077.
- Cycloartenol <=> 24-Methylidenecycloartanol. Cycloartenol + S-Adenosyl-L-methionine <=> 24-Methylidenecycloartanol + S-Adenosyl-L-homocysteine (R07481, EC 2.1.1.41). Catalysed by sterol 24-C-methyltransferase: EX895_005848.
- Obtusifoliol <=> 4alpha-Methyl-5alpha-ergosta-8,14,24(28)-trien-3beta-ol. Obtusifoliol + 3 [Reduced NADPH---hemoprotein reductase] + 3 Oxygen <=> 4alpha-Methyl-5alpha-ergosta-8,14,24(28)-trien-3beta-ol + Formate + 3 [Oxidized NADPH---hemoprotein reductase] + 4 H2O (R05731, EC 1.14.14.154). Catalysed by sterol 14alpha-demethylase: EX895_001104.
- 4alpha-Methyl-5alpha-ergosta-8,14,24(28)-trien-3beta-ol <=> 4alpha-Methylfecosterol. 4alpha-Methyl-5alpha-ergosta-8,14,24(28)-trien-3beta-ol + NADPH + H+ <=> 4alpha-Methylfecosterol + NADP+ (R07483, EC 1.3.1.70). Catalysed by Delta14-sterol reductase: EX895_001079.
- Delta7-Avenasterol <=> 5-Dehydroavenasterol. Delta7-Avenasterol + 2 Ferrocytochrome b5 + Oxygen + 2 H+ <=> 5-Dehydroavenasterol + 2 Ferricytochrome b5 + 2 H2O (R07486, EC 1.14.19.20). Catalysed by Delta7-sterol 5-desaturase: EX895_006565.
- 3-Oxopropanoate <=> 3-Hydroxypropanoate. 3-Hydroxypropanoate + NADP+ <=> 3-Oxopropanoate + NADPH + H+ (R09289, EC 1.1.1.-). Catalysed by 3-hydroxy acid dehydrogenase / malonic semialdehyde reductase: EX895_006573.
- (3S)-Citramalyl-CoA <=> Acetyl-CoA + Pyruvate (R00237, EC 4.1.3.25). Catalysed by (S)-citramalyl-CoA lyase: EX895_002709.
- Lathosterol <=> 7-Dehydrocholesterol. Lathosterol + 2 Ferrocytochrome b5 + Oxygen + 2 H+ <=> 7-Dehydrocholesterol + 2 Ferricytochrome b5 + 2 H2O (R07215, EC 1.14.19.20). Catalysed by Delta7-sterol 5-desaturase: EX895_006565.
- OPC8-CoA <=> trans-2-Enoyl-OPC8-CoA. OPC8-CoA + FAD <=> trans-2-Enoyl-OPC8-CoA + FADH2 (R07888, EC 1.3.3.6). Catalysed by acyl-CoA oxidase: EX895_003746, EX895_005062, EX895_005771.
- 3-Oxo-OPC8-CoA <=> OPC6-CoA. OPC6-CoA + Acetyl-CoA <=> CoA + 3-Oxo-OPC8-CoA (R07891, EC 2.3.1.16). Catalysed by acetyl-CoA acyltransferase 1: EX895_003922, EX895_005374, EX895_006138.
